One subsystem of Gut microbiome atlas model msp_0893, a genome-scale metabolic model of Faecalibacterium prausnitzii 2 (metagenomic species pangenome msp_0893): 4 reactions.
The model file names no subsystems; reactions are grouped by the subsystem or pathway that their identifiers have in BiGG, VMH, KEGG or MetaCyc, so a group may be only a fragment of its pathway.

reaction | equation | compartment | EC | gene rule | PMID
pyrimidine phosphatase | H2O + 5-Amino-6--5-phosphoribitylaminouracil -> Phosphate + H+ + 4--1-D-Ribitylamino-5-aminouracil | cytosol | 3.1.3.- | - | -
ATP:FMN adenylyltransferase | ATP + FMN -> PPi + FAD | cytosol | 2.7.7.2 | - | -
Riboflavin-5-phosphate phosphohydrolase (acid optimum) | H2O + FMN -> Phosphate + H+ + Riboflavin | cytosol | 3.1.3.2 | - | -
ATP:riboflavin 5'-phosphotransferase | ATP + Riboflavin -> ADP + FMN | cytosol | 2.7.1.26 | - | -

Subsystem: Riboflavin metabolism